One subsystem of Coprosoma_intestinipullorum_corn_gapFilled_adapted (ParkinsonLab/Chicken_microbiome), a genome-scale metabolic model of an organism or community that the file does not name: 5 reactions and 1 gene.

reaction | equation | compartment | EC | gene rule | PMID
alpha-D-Glucose 1-phosphate 1,6-phosphomutase | Glucose-1-phosphate <-> D-glucose-6-phosphate | cytosol | 5.4.2.2, 2.7.5.1 | k141_175_2373_3698 | -
D-Ribose 1,5-phosphomutase | Ribose 1-phosphate <-> ribose-5-phosphate | cytosol | 5.4.2.2, 2.7.5.1 | k141_175_2373_3698 | -
alpha-D-Hexose 1-phosphate 1,6-phosphomutase | alpha-D-Hexose 1-phosphate <-> alpha-D-Hexose 6-phosphate | cytosol | 5.4.2.2, 2.7.5.1 | k141_175_2373_3698 | -
alpha-D-glucose 1,6-phosphomutase | Glucose-1-phosphate <-> beta-D-Glucose 6-phosphate | cytosol | 5.4.2.2, 2.7.5.1 | k141_175_2373_3698 | -
D-Ribose 1,5-phosphomutase | Ribose 1-phosphate <-> alpha-D-Ribose 5-phosphate | cytosol | 5.4.2.2, 2.7.5.1 | k141_175_2373_3698 | -

Subsystem: dTDP-L-rhamnose biosynthesis